Amino Acid Metabolism in Lactiplantibacillus plantarum WCFS1
Subsystem of Model Exported from COBRA Toolbox (SystemsBioinformatics/pub-data), a genome-scale metabolic model of Lactiplantibacillus plantarum WCFS1. It holds 14 reactions and 10 genes.
The model file names no subsystems; reactions are grouped by the subsystem or pathway that their identifiers have in BiGG, VMH, KEGG or MetaCyc, so a group may be only a fragment of its pathway.

1. acetyldiaminopimelate transaminase (ADPTA)
   2 Oxoglutarate + N6 Acetyl LL 2 6 diaminoheptanedioate + H ⇌ N Acetyl L 2 amino 6 oxopimelate + L Glutamate  (cytosol)

2. aspartate transaminase (ASPTA4)
   2 Oxoglutarate + L Cysteine + H ⇌ L Glutamate + Mercaptopyruvate  (cytosol)
   Genes: COBRAProtein128

3. aspartate transaminase (ASPTA2)
   4 Hydroxy L glutamate + 2 Oxoglutarate ⇌ D 4 Hydroxy 2 oxoglutarate + L Glutamate  (cytosol)
   Genes: COBRAProtein128

4. Aspartyl tRNA synthetase (ASPTRS_1)
   L Aspartate + ATP + tRNA Asp → AMP + L Aspartyl tRNA Asp + H + Diphosphate  (cytosol)
   Genes: COBRAProtein326

5. Tryptophanyl tRNA synthetase (TRPTRS_1)
   ATP + tRNA Trp + L Tryptophan → AMP + H + Diphosphate + L Tryptophanyl tRNA Trp  (cytosol)
   Genes: COBRAProtein65

6. Leucyl tRNA synthetase (LEUTRS_1)
   ATP + L Leucine + tRNA Leu → AMP + H + L Leucyl tRNA Leu + Diphosphate  (cytosol)
   Genes: COBRAProtein488

7. phenylpyruvate oxidation chemical (PHPYROX)
   O2 + Phenylpyruvate → Benzaldehyde + H + Oxalate  (cytosol)

8. 2 methylbutanal dehydrogenase acid forming (2MBALDH)
   2 Methylbutanal + H2O + NAD+ ⇌ 2 methyl butanoic acid + 2 H + Nicotinamide adenine dinucleotide reduced  (cytosol)

9. 2 methylbutanoic acid transport H symport (2MBAt6)
   2 methyl butanoic acid [cytosol] + H [cytosol] ⇌ 2 methyl butanoic acid [extra_organism] + H [extra_organism]

10. 2 methylpropanoic acid transport H symport (2MPAt6)
   2 methylpropanoic acid [cytosol] + H [cytosol] ⇌ 2 methylpropanoic acid [extra_organism] + H [extra_organism]

11. Tyrosyl tRNA synthetase (TYRTRS_1)
   ATP + tRNA Tyr + L Tyrosine → AMP + H + Diphosphate + L Tyrosyl tRNA Tyr  (cytosol)
   Genes: COBRAProtein655

12. Valyl tRNA synthetase (VALTRS_1)
   ATP + tRNA Val + L Valine → AMP + H + Diphosphate + L Valyl tRNA Val  (cytosol)
   Genes: COBRAProtein665

13. Threonyl tRNA synthetase (THRTRS_1)
   ATP + L Threonine + tRNA Thr → AMP + H + Diphosphate + L Threonyl tRNA Thr  (cytosol)
   Genes: COBRAProtein696

14. L 2 hydroxyisocaproate dehydrogenase (2HXICDH)
   4 Methyl 2 oxopentanoate + H + Nicotinamide adenine dinucleotide reduced ⇌ L 2 hydroxyisocaproate + NAD+  (cytosol)
   Genes: COBRAProtein709 or COBRAProtein707 or COBRAProtein708

Genes: COBRAProtein128, COBRAProtein326, COBRAProtein65, COBRAProtein488, COBRAProtein655, COBRAProtein665, COBRAProtein696, COBRAProtein709, COBRAProtein707, COBRAProtein708